Transport in Saccharomyces cerevisiae S288C (part 32 of 43)
Subsystem of modelSCE_SOD (edkerk/pcSecYeastSpecies), a genome-scale metabolic model of Saccharomyces cerevisiae S288C. It holds 9744 reactions and 290 genes.
The model file names no subsystems; reactions are grouped by the subsystem or pathway that their identifiers have in BiGG, VMH, KEGG or MetaCyc, so a group may be only a fragment of its pathway.

- H2O [cytoplasm] + GTP [cytoplasm] + YNL325C_COP_coated [cytoplasm] => H+ [cytoplasm] + phosphate [cytoplasm] + GDP [cytoplasm] + YNL325C [Golgi]. YNL325C_COPII_common_ERGLA_Ypt1p_Uso1p_bug1p_Bet3p_Bet5p_Trs20p_Trs23p_Trs31p_Trs33p COPII fusion, no gene assigned.
- 4 H2O [cytoplasm] + 4 GTP [cytoplasm] + YNL325C_mature [Golgi] => 4 H+ [cytoplasm] + 4 phosphate [cytoplasm] + 4 GDP [cytoplasm] + YNL325C_folding [vacuolar membrane]. YNL325C_mature_Direct vacuol transit pathway_Apl6p_Aps3p_Apm3p_Apl5p_Vam3p_Clc1p_Chc1p_Arf1p_Swa2p_Vps1p, no gene assigned.
- YNR001C_peptide [cytoplasm] => YNR001C_peptide [mitochondrion]. Importing YNR001C into m, no gene assigned.
- YNR001C_subunit [mitochondrion] => YNR001C_subunit [cytoplasm]. export YNR001C subunit from m, no gene assigned.
- 17 H2O [cytoplasm] + 17 ATP [cytoplasm] + YNR008W_translocate_3 [cytoplasm] => 17 H+ [cytoplasm] + 17 phosphate [cytoplasm] + 17 ADP [cytoplasm] + YNR008W [endoplasmic reticulum]. YNR008W_Post_translation_PSTA_sec_BIP_NEFS_complex, no gene assigned.
- 8 Ubiquitin_for_Transfer [cytoplasm] + YNR008W_misf_G5 [endoplasmic reticulum] => 8 Ubiquitin [cytoplasm] + YNR008W_misf_G6 [cytoplasm]. YNR008W_ERADM_sec_Sbh1p_Sss1p_Ssh1p_Cdc48p_Ubx2p_Ufd1p_Npl4p_complex, no gene assigned.
- YNR008W_COP_coated [endoplasmic reticulum] => YNR008W_COP_coated [cytoplasm]. YNR008W_COPII_common_ERGLA_Sec12p_Sar1p_Sec23p_Sec24p_Erv29p COPII formation, no gene assigned.
- H2O [cytoplasm] + GTP [cytoplasm] + YNR008W_COP_coated [cytoplasm] => H+ [cytoplasm] + phosphate [cytoplasm] + GDP [cytoplasm] + YNR008W [Golgi]. YNR008W_COPII_common_ERGLA_Ypt1p_Uso1p_bug1p_Bet3p_Bet5p_Trs20p_Trs23p_Trs31p_Trs33p COPII fusion, no gene assigned.
- 2 H2O [cytoplasm] + 2 GTP [cytoplasm] + YNR008W_mature [Golgi] => 2 H+ [cytoplasm] + 2 phosphate [cytoplasm] + 2 GDP [cytoplasm] + YNR008W_mature_COPI_G1 [cytoplasm]. YNR008W mature GLER COPI formation Arf1p Gea1p Gea2p Rer1p Erd2p Cop1p Sec26p Sec27p Sec21p Ret2p Sec28p Ret3p, no gene assigned.
- YNR008W_mature_COPI_G1 [cytoplasm] => YNR008W_mature [endoplasmic reticulum]. YNR008W mature GLER COPI uncoating and fission Rer1p Ret2p Cop1p Sec27p Sec21p Bet1p, no gene assigned.
- 22 H2O [cytoplasm] + 22 ATP [cytoplasm] + YNR013C_translocate_3 [cytoplasm] => 22 H+ [cytoplasm] + 22 phosphate [cytoplasm] + 22 ADP [cytoplasm] + YNR013C [endoplasmic reticulum]. YNR013C_Post_translation_PSTA_sec_BIP_NEFS_complex, no gene assigned.
- 8 Ubiquitin_for_Transfer [cytoplasm] + YNR013C_misf_G5 [endoplasmic reticulum] => 8 Ubiquitin [cytoplasm] + YNR013C_misf_G6 [cytoplasm]. YNR013C_Survaliancecplx formation of misfoled protein_Yos9p_Hrd1p_Hrd3p, no gene assigned.
- YNR013C_COP_coated [endoplasmic reticulum] => YNR013C_COP_coated [cytoplasm]. YNR013C_COPII_common_ERGLA_Sec12p_Sar1p_Sec23p_Sec24p_Erv29p COPII formation, no gene assigned.
- H2O [cytoplasm] + GTP [cytoplasm] + YNR013C_COP_coated [cytoplasm] => H+ [cytoplasm] + phosphate [cytoplasm] + GDP [cytoplasm] + YNR013C [Golgi]. YNR013C_COPII_common_ERGLA_Ypt1p_Uso1p_bug1p_Bet3p_Bet5p_Trs20p_Trs23p_Trs31p_Trs33p COPII fusion, no gene assigned.
- 4 H2O [cytoplasm] + 4 GTP [cytoplasm] + YNR013C_mature [Golgi] => 4 H+ [cytoplasm] + 4 phosphate [cytoplasm] + 4 GDP [cytoplasm] + YNR013C_folding [vacuolar membrane]. YNR013C_mature_Direct vacuol transit pathway_Apl6p_Aps3p_Apm3p_Apl5p_Vam3p_Clc1p_Chc1p_Arf1p_Swa2p_Vps1p, no gene assigned.
- YNR013C_folding [vacuolar membrane] => r_1244_5_fwd_complex [cytoplasm]. r_1244_5_fwd_complex_formation, no gene assigned.
- YNR013C_folding [vacuolar membrane] => r_1244_5_rvs_complex [cytoplasm]. r_1244_5_rvs_complex_formation, no gene assigned.
- YNR013C_folding [vacuolar membrane] => r_2008_fwd_complex [cytoplasm]. r_2008_fwd_complex_formation, no gene assigned.
- YNR013C_folding [vacuolar membrane] => r_2008_rvs_complex [cytoplasm]. r_2008_rvs_complex_formation, no gene assigned.
- YNR013C_folding [vacuolar membrane] => r_3649_fwd_complex [cytoplasm]. r_3649_fwd_complex_formation, no gene assigned.
- YNR013C_folding [vacuolar membrane] => r_3649_rvs_complex [cytoplasm]. r_3649_rvs_complex_formation, no gene assigned.
- 56 H2O [cytoplasm] + 56 ATP [cytoplasm] + YNR016C_translocate_3 [cytoplasm] => 56 H+ [cytoplasm] + 56 phosphate [cytoplasm] + 56 ADP [cytoplasm] + YNR016C [endoplasmic reticulum]. YNR016C_Post_translation_PSTA_sec_BIP_NEFS_complex, no gene assigned.
- 8 Ubiquitin_for_Transfer [cytoplasm] + YNR016C_misf_G5 [endoplasmic reticulum] => 8 Ubiquitin [cytoplasm] + YNR016C_misf_G6 [cytoplasm]. YNR016C_Survaliancecplx formation of misfoled protein_Yos9p_Hrd1p_Hrd3p, no gene assigned.
- YNR016C_COP_coated [endoplasmic reticulum] => YNR016C_COP_coated [cytoplasm]. YNR016C_COPII_common_ERGLA_Sec12p_Sar1p_Sec23p_Sec24p_Erv29p COPII formation, no gene assigned.
- H2O [cytoplasm] + GTP [cytoplasm] + YNR016C_COP_coated [cytoplasm] => H+ [cytoplasm] + phosphate [cytoplasm] + GDP [cytoplasm] + YNR016C [Golgi]. YNR016C_COPII_common_ERGLA_Ypt1p_Uso1p_bug1p_Bet3p_Bet5p_Trs20p_Trs23p_Trs31p_Trs33p COPII fusion, no gene assigned.
- 2 H2O [cytoplasm] + 2 GTP [cytoplasm] + YNR016C_mature [Golgi] => 2 H+ [cytoplasm] + 2 phosphate [cytoplasm] + 2 GDP [cytoplasm] + YNR016C_mature_COPI_G1 [cytoplasm]. YNR016C mature GLER COPI formation Arf1p Gea1p Gea2p Rer1p Erd2p Cop1p Sec26p Sec27p Sec21p Ret2p Sec28p Ret3p, no gene assigned.
- YNR016C_mature_COPI_G1 [cytoplasm] => YNR016C_mature [endoplasmic reticulum]. YNR016C mature GLER COPI uncoating and fission Rer1p Ret2p Cop1p Sec27p Sec21p Bet1p, no gene assigned.
- YNR016C_mature [endoplasmic reticulum] => YNR016C_folding [endoplasmic reticulum membrane]. YNR016C_mature_GLER3_final demand, no gene assigned.
- 2 YNR016C_folding [endoplasmic reticulum membrane] + YDL141W_folding [cytoplasm] => r_0109_complex [cytoplasm]. r_0109_complex_formation, no gene assigned.
- 16 H2O [cytoplasm] + 16 ATP [cytoplasm] + YNR019W_translocate_3 [cytoplasm] => 16 H+ [cytoplasm] + 16 phosphate [cytoplasm] + 16 ADP [cytoplasm] + YNR019W [endoplasmic reticulum]. YNR019W_Post_translation_PSTA_sec_BIP_NEFS_complex, no gene assigned.
- 8 Ubiquitin_for_Transfer [cytoplasm] + YNR019W_misf_G5 [endoplasmic reticulum] => 8 Ubiquitin [cytoplasm] + YNR019W_misf_G6 [cytoplasm]. YNR019W_ERADM_sec_Sbh1p_Sss1p_Ssh1p_Cdc48p_Ubx2p_Ufd1p_Npl4p_complex, no gene assigned.
- YNR019W_COP_coated [endoplasmic reticulum] => YNR019W_COP_coated [cytoplasm]. YNR019W_COPII_common_ERGLA_Sec12p_Sar1p_Sec23p_Sec24p_Erv29p COPII formation, no gene assigned.
- H2O [cytoplasm] + GTP [cytoplasm] + YNR019W_COP_coated [cytoplasm] => H+ [cytoplasm] + phosphate [cytoplasm] + GDP [cytoplasm] + YNR019W [Golgi]. YNR019W_COPII_common_ERGLA_Ypt1p_Uso1p_bug1p_Bet3p_Bet5p_Trs20p_Trs23p_Trs31p_Trs33p COPII fusion, no gene assigned.
- 2 H2O [cytoplasm] + 2 GTP [cytoplasm] + YNR019W_mature [Golgi] => 2 H+ [cytoplasm] + 2 phosphate [cytoplasm] + 2 GDP [cytoplasm] + YNR019W_mature_COPI_G1 [cytoplasm]. YNR019W mature GLER COPI formation Arf1p Gea1p Gea2p Rer1p Erd2p Cop1p Sec26p Sec27p Sec21p Ret2p Sec28p Ret3p, no gene assigned.
- YNR019W_mature_COPI_G1 [cytoplasm] => YNR019W_mature [endoplasmic reticulum]. YNR019W mature GLER COPI uncoating and fission Rer1p Ret2p Cop1p Sec27p Sec21p Bet1p, no gene assigned.
- YNR019W_mature [endoplasmic reticulum] => YNR019W_folding [endoplasmic reticulum membrane]. YNR019W_mature_GLER3_final demand, no gene assigned.
- YNR019W_folding [endoplasmic reticulum membrane] => r_0127_2_fwd_complex [cytoplasm]. r_0127_2_fwd_complex_formation, no gene assigned.
- YNR019W_folding [endoplasmic reticulum membrane] => r_0127_2_rvs_complex [cytoplasm]. r_0127_2_rvs_complex_formation, no gene assigned.
- YNR019W_folding [endoplasmic reticulum membrane] => r_0132_2_fwd_complex [cytoplasm]. r_0132_2_fwd_complex_formation, no gene assigned.
- YNR019W_folding [endoplasmic reticulum membrane] => r_0132_2_rvs_complex [cytoplasm]. r_0132_2_rvs_complex_formation, no gene assigned.
- YNR019W_folding [endoplasmic reticulum membrane] => r_2368_2_complex [cytoplasm]. r_2368_2_complex_formation, no gene assigned.
- YNR019W_folding [endoplasmic reticulum membrane] => r_2369_2_complex [cytoplasm]. r_2369_2_complex_formation, no gene assigned.
- YNR019W_folding [endoplasmic reticulum membrane] => r_2370_2_complex [cytoplasm]. r_2370_2_complex_formation, no gene assigned.
- YNR019W_folding [endoplasmic reticulum membrane] => r_2371_2_complex [cytoplasm]. r_2371_2_complex_formation, no gene assigned.
- YNR019W_folding [endoplasmic reticulum membrane] => r_2372_2_complex [cytoplasm]. r_2372_2_complex_formation, no gene assigned.
- YNR019W_folding [endoplasmic reticulum membrane] => r_2373_2_complex [cytoplasm]. r_2373_2_complex_formation, no gene assigned.
- YNR019W_folding [endoplasmic reticulum membrane] => r_2374_2_complex [cytoplasm]. r_2374_2_complex_formation, no gene assigned.
- YNR019W_folding [endoplasmic reticulum membrane] => r_2375_2_complex [cytoplasm]. r_2375_2_complex_formation, no gene assigned.
- YNR019W_folding [endoplasmic reticulum membrane] => r_2376_2_complex [cytoplasm]. r_2376_2_complex_formation, no gene assigned.
- YNR019W_folding [endoplasmic reticulum membrane] => r_2377_2_complex [cytoplasm]. r_2377_2_complex_formation, no gene assigned.
- YNR019W_folding [endoplasmic reticulum membrane] => r_2378_2_complex [cytoplasm]. r_2378_2_complex_formation, no gene assigned.
- YNR019W_folding [endoplasmic reticulum membrane] => r_2379_2_complex [cytoplasm]. r_2379_2_complex_formation, no gene assigned.
- YNR019W_folding [endoplasmic reticulum membrane] => r_2380_2_complex [cytoplasm]. r_2380_2_complex_formation, no gene assigned.
- YNR019W_folding [endoplasmic reticulum membrane] => r_2381_2_complex [cytoplasm]. r_2381_2_complex_formation, no gene assigned.
- YNR019W_folding [endoplasmic reticulum membrane] => r_2382_2_complex [cytoplasm]. r_2382_2_complex_formation, no gene assigned.
- YNR019W_folding [endoplasmic reticulum membrane] => r_2383_2_complex [cytoplasm]. r_2383_2_complex_formation, no gene assigned.
- YNR019W_folding [endoplasmic reticulum membrane] => r_2384_2_complex [cytoplasm]. r_2384_2_complex_formation, no gene assigned.
- YNR019W_folding [endoplasmic reticulum membrane] => r_2385_2_complex [cytoplasm]. r_2385_2_complex_formation, no gene assigned.
- YNR019W_folding [endoplasmic reticulum membrane] => r_2386_2_complex [cytoplasm]. r_2386_2_complex_formation, no gene assigned.
- YNR019W_folding [endoplasmic reticulum membrane] => r_2387_2_complex [cytoplasm]. r_2387_2_complex_formation, no gene assigned.
- YNR019W_folding [endoplasmic reticulum membrane] => r_2388_2_complex [cytoplasm]. r_2388_2_complex_formation, no gene assigned.
- YNR019W_folding [endoplasmic reticulum membrane] => r_2389_2_complex [cytoplasm]. r_2389_2_complex_formation, no gene assigned.
- YNR019W_folding [endoplasmic reticulum membrane] => r_2390_2_complex [cytoplasm]. r_2390_2_complex_formation, no gene assigned.
- YNR019W_folding [endoplasmic reticulum membrane] => r_2391_2_complex [cytoplasm]. r_2391_2_complex_formation, no gene assigned.
- YNR019W_folding [endoplasmic reticulum membrane] => r_2392_2_complex [cytoplasm]. r_2392_2_complex_formation, no gene assigned.
- YNR019W_folding [endoplasmic reticulum membrane] => r_2393_2_complex [cytoplasm]. r_2393_2_complex_formation, no gene assigned.
- YNR019W_folding [endoplasmic reticulum membrane] => r_2394_2_complex [cytoplasm]. r_2394_2_complex_formation, no gene assigned.
- YNR019W_folding [endoplasmic reticulum membrane] => r_2395_2_complex [cytoplasm]. r_2395_2_complex_formation, no gene assigned.
- YNR019W_folding [endoplasmic reticulum membrane] => r_2396_2_complex [cytoplasm]. r_2396_2_complex_formation, no gene assigned.
- YNR019W_folding [endoplasmic reticulum membrane] => r_2397_2_complex [cytoplasm]. r_2397_2_complex_formation, no gene assigned.
- YNR019W_folding [endoplasmic reticulum membrane] => r_2398_2_complex [cytoplasm]. r_2398_2_complex_formation, no gene assigned.
- YNR019W_folding [endoplasmic reticulum membrane] => r_2399_2_complex [cytoplasm]. r_2399_2_complex_formation, no gene assigned.
- H2O [cytoplasm] + YNR030W_translocate_3 [cytoplasm] => YNR030W [endoplasmic reticulum] + YNR030W_sp [endoplasmic reticulum]. YNR030W Signal peptidase, no gene assigned.
- YNR030W_sp [endoplasmic reticulum] => YNR030W_sp [cytoplasm]. YNR030W_export sp to cytosol, no gene assigned.
- 8 Ubiquitin_for_Transfer [cytoplasm] + YNR030W_misf_G5 [endoplasmic reticulum] => 8 Ubiquitin [cytoplasm] + YNR030W_misf_G6 [cytoplasm]. YNR030W_ERADM_sec_Sbh1p_Sss1p_Ssh1p_Cdc48p_Ubx2p_Ufd1p_Npl4p_complex, no gene assigned.
- YNR030W_COP_coated [endoplasmic reticulum] => YNR030W_COP_coated [cytoplasm]. YNR030W_COPII_common_ERGLA_Sec12p_Sar1p_Sec23p_Sec24p_Erv29p COPII formation, no gene assigned.
- H2O [cytoplasm] + GTP [cytoplasm] + YNR030W_COP_coated [cytoplasm] => H+ [cytoplasm] + phosphate [cytoplasm] + GDP [cytoplasm] + YNR030W [Golgi]. YNR030W_COPII_common_ERGLA_Ypt1p_Uso1p_bug1p_Bet3p_Bet5p_Trs20p_Trs23p_Trs31p_Trs33p COPII fusion, no gene assigned.
- 2 H2O [cytoplasm] + 2 GTP [cytoplasm] + YNR030W_mature [Golgi] => 2 H+ [cytoplasm] + 2 phosphate [cytoplasm] + 2 GDP [cytoplasm] + YNR030W_mature_COPI_G1 [cytoplasm]. YNR030W mature GLER COPI formation Arf1p Gea1p Gea2p Rer1p Erd2p Cop1p Sec26p Sec27p Sec21p Ret2p Sec28p Ret3p, no gene assigned.
- YNR030W_mature_COPI_G1 [cytoplasm] => YNR030W_mature [endoplasmic reticulum]. YNR030W mature GLER COPI uncoating and fission Rer1p Ret2p Cop1p Sec27p Sec21p Bet1p, no gene assigned.
- YNR030W_mature [endoplasmic reticulum] => YNR030W_folding [endoplasmic reticulum membrane]. YNR030W_mature_GLER3_final demand, no gene assigned.
- YNR030W_folding [endoplasmic reticulum membrane] => r_4316_fwd_complex [cytoplasm]. r_4316_fwd_complex_formation, no gene assigned.
- YNR030W_folding [endoplasmic reticulum membrane] => r_4316_rvs_complex [cytoplasm]. r_4316_rvs_complex_formation, no gene assigned.
- YNR030W_folding [endoplasmic reticulum membrane] => r_4684_fwd_complex [cytoplasm]. r_4684_fwd_complex_formation, no gene assigned.
- YNR030W_folding [endoplasmic reticulum membrane] => r_4684_rvs_complex [cytoplasm]. r_4684_rvs_complex_formation, no gene assigned.
- YNR041C_peptide [cytoplasm] => YNR041C_peptide [mitochondrion]. Importing YNR041C into m, no gene assigned.
- YNR041C_subunit [mitochondrion] => YNR041C_subunit [cytoplasm]. export YNR041C subunit from m, no gene assigned.
- 14 H2O [cytoplasm] + 14 ATP [cytoplasm] + YNR056C_translocate_3 [cytoplasm] => 14 H+ [cytoplasm] + 14 phosphate [cytoplasm] + 14 ADP [cytoplasm] + YNR056C [endoplasmic reticulum]. YNR056C_Post_translation_PSTA_sec_BIP_NEFS_complex, no gene assigned.
- 8 Ubiquitin_for_Transfer [cytoplasm] + YNR056C_misf_G5 [endoplasmic reticulum] => 8 Ubiquitin [cytoplasm] + YNR056C_misf_G6 [cytoplasm]. YNR056C_Survaliancecplx formation of misfoled protein_Yos9p_Hrd1p_Hrd3p, no gene assigned.
- YNR056C_COP_coated [endoplasmic reticulum] => YNR056C_COP_coated [cytoplasm]. YNR056C_COPII_common_ERGLA_Sec12p_Sar1p_Sec23p_Sec24p_Erv29p COPII formation, no gene assigned.
- H2O [cytoplasm] + GTP [cytoplasm] + YNR056C_COP_coated [cytoplasm] => H+ [cytoplasm] + phosphate [cytoplasm] + GDP [cytoplasm] + YNR056C [Golgi]. YNR056C_COPII_common_ERGLA_Ypt1p_Uso1p_bug1p_Bet3p_Bet5p_Trs20p_Trs23p_Trs31p_Trs33p COPII fusion, no gene assigned.
- H2O [cytoplasm] + GTP [cytoplasm] + YNR056C_mature [Golgi] => H+ [cytoplasm] + phosphate [cytoplasm] + GDP [cytoplasm] + YNR056C_folding [cell envelope]. YNR056C mature LDSV Arf1p Sec3p Sec5p Sec6p Sec8p Sec10p Sec15p Exo70p Exo84p Sec4p Chc1p Clc1p, no gene assigned.
- YNR056C_folding [cell envelope] => r_1104_fwd_complex [cytoplasm]. r_1104_fwd_complex_formation, no gene assigned.
- YNR056C_folding [cell envelope] => r_1104_rvs_complex [cytoplasm]. r_1104_rvs_complex_formation, no gene assigned.
- H2O [cytoplasm] + YNR060W_translocate_3 [cytoplasm] => YNR060W [endoplasmic reticulum] + YNR060W_sp [endoplasmic reticulum]. YNR060W Signal peptidase, no gene assigned.
- YNR060W_sp [endoplasmic reticulum] => YNR060W_sp [cytoplasm]. YNR060W_export sp to cytosol, no gene assigned.
- 8 Ubiquitin_for_Transfer [cytoplasm] + YNR060W_M9_misf_G5 [endoplasmic reticulum] => 8 Ubiquitin [cytoplasm] + YNR060W_M9_misf_G6 [cytoplasm]. YNR060W_M9_Survaliancecplx formation of misfoled protein_Yos9p_Hrd1p_Hrd3p, no gene assigned.
- YNR060W_M9_misf_G6 [cytoplasm] => 12 N-acetyl-alpha-D-glucosamine 1-phosphate [cytoplasm] + 42 D-mannose [endoplasmic reticulum] + YNR060W_misfolding [cytoplasm]. YNR060W M9 ERAD sec Dsk2p Rad23p Png1p Uba1p complex, no gene assigned.
- YNR060W_M8_COP_coated [endoplasmic reticulum] => YNR060W_M8_COP_coated [cytoplasm]. YNR060W_M8_COPII_common_ERGLA_Sec12p_Sar1p_Sec23p_Sec24p_Erv29p COPII formation, no gene assigned.
- H2O [cytoplasm] + GTP [cytoplasm] + YNR060W_M8_COP_coated [cytoplasm] => H+ [cytoplasm] + phosphate [cytoplasm] + GDP [cytoplasm] + YNR060W_M8 [Golgi]. YNR060W_M8_COPII_common_ERGLA_Ypt1p_Uso1p_bug1p_Bet3p_Bet5p_Trs20p_Trs23p_Trs31p_Trs33p COPII fusion, no gene assigned.
- H2O [cytoplasm] + GTP [cytoplasm] + YNR060W_M8_GNG_G4_mature [Golgi] => H+ [cytoplasm] + phosphate [cytoplasm] + GDP [cytoplasm] + YNR060W_folding [cell envelope]. YNR060W M8 GNG G4 mature LDSV Arf1p Sec3p Sec5p Sec6p Sec8p Sec10p Sec15p Exo70p Exo84p Sec4p Chc1p Clc1p, no gene assigned.
- YNR060W_folding [cell envelope] => r_4275_4_fwd_complex [cytoplasm]. r_4275_4_fwd_complex_formation, no gene assigned.
- YNR060W_folding [cell envelope] => r_4275_4_rvs_complex [cytoplasm]. r_4275_4_rvs_complex_formation, no gene assigned.
- H2O [cytoplasm] + YNR067C_translocate_3 [cytoplasm] => YNR067C [endoplasmic reticulum] + YNR067C_sp [endoplasmic reticulum]. YNR067C Signal peptidase, no gene assigned.
- YNR067C_sp [endoplasmic reticulum] => YNR067C_sp [cytoplasm]. YNR067C_export sp to cytosol, no gene assigned.
- 8 Ubiquitin_for_Transfer [cytoplasm] + YNR067C_M9_misf_G5 [endoplasmic reticulum] => 8 Ubiquitin [cytoplasm] + YNR067C_M9_misf_G6 [cytoplasm]. YNR067C_M9_Survaliancecplx formation of misfoled protein_Yos9p_Hrd1p_Hrd3p, no gene assigned.
- YNR067C_M9_misf_G6 [cytoplasm] => 20 N-acetyl-alpha-D-glucosamine 1-phosphate [cytoplasm] + 70 D-mannose [endoplasmic reticulum] + YNR067C_misfolding [cytoplasm]. YNR067C M9 ERAD sec Dsk2p Rad23p Png1p Uba1p complex, no gene assigned.
- YNR067C_M8_COP_coated [endoplasmic reticulum] => YNR067C_M8_COP_coated [cytoplasm]. YNR067C_M8_COPII_common_ERGLA_Sec12p_Sar1p_Sec23p_Sec24p_Erv29p COPII formation, no gene assigned.
- H2O [cytoplasm] + GTP [cytoplasm] + YNR067C_M8_COP_coated [cytoplasm] => H+ [cytoplasm] + phosphate [cytoplasm] + GDP [cytoplasm] + YNR067C_M8 [Golgi]. YNR067C_M8_COPII_common_ERGLA_Ypt1p_Uso1p_bug1p_Bet3p_Bet5p_Trs20p_Trs23p_Trs31p_Trs33p COPII fusion, no gene assigned.
- H2O [cytoplasm] + GTP [cytoplasm] + YNR067C_M8_GNG_G4_mature [Golgi] => H+ [cytoplasm] + phosphate [cytoplasm] + GDP [cytoplasm] + YNR067C_M8_GNG_G4_mature [cell envelope]. YNR067C M8 GNG G4 mature HDSVI Arf1p Pep12p Swa2p Chc1p Clc1p Apl4p Apl2p Apm1p Aps1p, no gene assigned.
- H2O [cytoplasm] + GTP [cytoplasm] + YNR067C_M8_GNG_G4_mature [cell envelope] => H+ [cytoplasm] + phosphate [cytoplasm] + GDP [cytoplasm] + YNR067C_folding [extracellular]. YNR067C M8 GNG G4 mature HDSVII Vps1p Chc1p Clc1p, no gene assigned.
- YNR067C_folding [extracellular] => r_0370_4_complex [cytoplasm]. r_0370_4_complex_formation, no gene assigned.
- 14 H2O [cytoplasm] + 14 ATP [cytoplasm] + YNR072W_translocate_3 [cytoplasm] => 14 H+ [cytoplasm] + 14 phosphate [cytoplasm] + 14 ADP [cytoplasm] + YNR072W [endoplasmic reticulum]. YNR072W_Post_translation_PSTA_sec_BIP_NEFS_complex, no gene assigned.
- 8 Ubiquitin_for_Transfer [cytoplasm] + YNR072W_misf_G5 [endoplasmic reticulum] => 8 Ubiquitin [cytoplasm] + YNR072W_misf_G6 [cytoplasm]. YNR072W_Survaliancecplx formation of misfoled protein_Yos9p_Hrd1p_Hrd3p, no gene assigned.
- YNR072W_COP_coated [endoplasmic reticulum] => YNR072W_COP_coated [cytoplasm]. YNR072W_COPII_common_ERGLA_Sec12p_Sar1p_Sec23p_Sec24p_Erv29p COPII formation, no gene assigned.
- H2O [cytoplasm] + GTP [cytoplasm] + YNR072W_COP_coated [cytoplasm] => H+ [cytoplasm] + phosphate [cytoplasm] + GDP [cytoplasm] + YNR072W [Golgi]. YNR072W_COPII_common_ERGLA_Ypt1p_Uso1p_bug1p_Bet3p_Bet5p_Trs20p_Trs23p_Trs31p_Trs33p COPII fusion, no gene assigned.
- H2O [cytoplasm] + GTP [cytoplasm] + YNR072W_mature [Golgi] => H+ [cytoplasm] + phosphate [cytoplasm] + GDP [cytoplasm] + YNR072W_folding [cell envelope]. YNR072W mature LDSV Arf1p Sec3p Sec5p Sec6p Sec8p Sec10p Sec15p Exo70p Exo84p Sec4p Chc1p Clc1p, no gene assigned.
- YNR072W_folding [cell envelope] => r_1134_14_complex [cytoplasm]. r_1134_14_complex_formation, no gene assigned.
- YNR072W_folding [cell envelope] => r_1139_14_complex [cytoplasm]. r_1139_14_complex_formation, no gene assigned.
- YNR072W_folding [cell envelope] => r_1166_18_complex [cytoplasm]. r_1166_18_complex_formation, no gene assigned.
- YNR072W_folding [cell envelope] => r_1717_4_fwd_complex [cytoplasm]. r_1717_4_fwd_complex_formation, no gene assigned.
- YNR072W_folding [cell envelope] => r_1717_4_rvs_complex [cytoplasm]. r_1717_4_rvs_complex_formation, no gene assigned.
- YNR072W_folding [cell envelope] => r_1908_4_fwd_complex [cytoplasm]. r_1908_4_fwd_complex_formation, no gene assigned.
- YNR072W_folding [cell envelope] => r_1908_4_rvs_complex [cytoplasm]. r_1908_4_rvs_complex_formation, no gene assigned.
- YNR072W_folding [cell envelope] => r_1910_14_fwd_complex [cytoplasm]. r_1910_14_fwd_complex_formation, no gene assigned.
- YNR072W_folding [cell envelope] => r_1910_14_rvs_complex [cytoplasm]. r_1910_14_rvs_complex_formation, no gene assigned.
- YNR072W_folding [cell envelope] => r_4395_14_fwd_complex [cytoplasm]. r_4395_14_fwd_complex_formation, no gene assigned.
- YNR072W_folding [cell envelope] => r_4395_14_rvs_complex [cytoplasm]. r_4395_14_rvs_complex_formation, no gene assigned.
- H2O [cytoplasm] + YOL011W_translocate_3 [cytoplasm] => YOL011W [endoplasmic reticulum] + YOL011W_sp [endoplasmic reticulum]. YOL011W Signal peptidase, no gene assigned.
- YOL011W_sp [endoplasmic reticulum] => YOL011W_sp [cytoplasm]. YOL011W_export sp to cytosol, no gene assigned.
- YOL011W_GPI_G1 [endoplasmic reticulum] => palmitate [endoplasmic reticulum membrane] + YOL011W_GPI_G2 [endoplasmic reticulum]. YOL011W_GPI_removes the acyl chain from the inositol_Bst1p, no gene assigned.
- 8 Ubiquitin_for_Transfer [cytoplasm] + YOL011W_GPI_G6_M9_misf_G5 [endoplasmic reticulum] => 8 Ubiquitin [cytoplasm] + YOL011W_GPI_G6_M9_misf_G6 [cytoplasm]. YOL011W_GPI_G6_M9_Survaliancecplx formation of misfoled protein_Yos9p_Hrd1p_Hrd3p, no gene assigned.
- YOL011W_GPI_G6_M9_misf_G6 [cytoplasm] => 28 N-acetyl-alpha-D-glucosamine 1-phosphate [cytoplasm] + 98 D-mannose [endoplasmic reticulum] + YOL011W_misfolding [cytoplasm]. YOL011W GPI G6 M9 ERAD sec Dsk2p Rad23p Png1p Uba1p complex, no gene assigned.
- YOL011W_GPI_G6_M8_GPI_G1_COP [endoplasmic reticulum] => YOL011W_GPI_G6_M8_GPI_G2_COP [cytoplasm]. YOL011W_GPI_G6_M8_COPII_GPI_ERGLB_Sec13p_Sec31p_Sec16p_Sed4p_Sec5p_Sec17p COPII formation, no gene assigned.
- H2O [cytoplasm] + GTP [cytoplasm] + YOL011W_GPI_G6_M8_GPI_G2_COP [cytoplasm] => H+ [cytoplasm] + phosphate [cytoplasm] + GDP [cytoplasm] + YOL011W_GPI_G6_M8 [Golgi]. YOL011W_GPI_G6_M8_COPII_GPI_ERGLB_Ypt1p_Uso1p_bug1p_Bet3p_Bet5p_Trs20p_Trs23p_Trs31p_Trs33p COPII fusion, no gene assigned.
- H2O [cytoplasm] + GTP [cytoplasm] + YOL011W_GPI_G6_M8_GNG_G4_mature [Golgi] => H+ [cytoplasm] + phosphate [cytoplasm] + GDP [cytoplasm] + YOL011W_folding [cell envelope]. YOL011W GPI G6 M8 GNG G4 mature LDSV Arf1p Sec3p Sec5p Sec6p Sec8p Sec10p Sec15p Exo70p Exo84p Sec4p Chc1p Clc1p, no gene assigned.
- YOL011W_folding [cell envelope] => r_3058_2_complex [cytoplasm]. r_3058_2_complex_formation, no gene assigned.
- YOL011W_folding [cell envelope] => r_3059_2_complex [cytoplasm]. r_3059_2_complex_formation, no gene assigned.
- YOL011W_folding [cell envelope] => r_3060_2_complex [cytoplasm]. r_3060_2_complex_formation, no gene assigned.
- YOL011W_folding [cell envelope] => r_3061_2_complex [cytoplasm]. r_3061_2_complex_formation, no gene assigned.
- YOL011W_folding [cell envelope] => r_3062_2_complex [cytoplasm]. r_3062_2_complex_formation, no gene assigned.
- YOL011W_folding [cell envelope] => r_3063_2_complex [cytoplasm]. r_3063_2_complex_formation, no gene assigned.
- YOL011W_folding [cell envelope] => r_3064_2_complex [cytoplasm]. r_3064_2_complex_formation, no gene assigned.
- YOL011W_folding [cell envelope] => r_3065_2_complex [cytoplasm]. r_3065_2_complex_formation, no gene assigned.
- YOL011W_folding [cell envelope] => r_3066_2_complex [cytoplasm]. r_3066_2_complex_formation, no gene assigned.
- YOL011W_folding [cell envelope] => r_3067_2_complex [cytoplasm]. r_3067_2_complex_formation, no gene assigned.
- YOL011W_folding [cell envelope] => r_3068_2_complex [cytoplasm]. r_3068_2_complex_formation, no gene assigned.
- YOL011W_folding [cell envelope] => r_3069_2_complex [cytoplasm]. r_3069_2_complex_formation, no gene assigned.
- YOL011W_folding [cell envelope] => r_3070_complex [cytoplasm]. r_3070_complex_formation, no gene assigned.
- YOL011W_folding [cell envelope] => r_3071_complex [cytoplasm]. r_3071_complex_formation, no gene assigned.
- YOL011W_folding [cell envelope] => r_3072_complex [cytoplasm]. r_3072_complex_formation, no gene assigned.
- YOL011W_folding [cell envelope] => r_3073_complex [cytoplasm]. r_3073_complex_formation, no gene assigned.
- YOL011W_folding [cell envelope] => r_3074_complex [cytoplasm]. r_3074_complex_formation, no gene assigned.
- YOL011W_folding [cell envelope] => r_3075_complex [cytoplasm]. r_3075_complex_formation, no gene assigned.
- YOL011W_folding [cell envelope] => r_3076_complex [cytoplasm]. r_3076_complex_formation, no gene assigned.
- YOL011W_folding [cell envelope] => r_3077_complex [cytoplasm]. r_3077_complex_formation, no gene assigned.
- YOL011W_folding [cell envelope] => r_3078_complex [cytoplasm]. r_3078_complex_formation, no gene assigned.
- YOL011W_folding [cell envelope] => r_3079_complex [cytoplasm]. r_3079_complex_formation, no gene assigned.
- YOL011W_folding [cell envelope] => r_3080_complex [cytoplasm]. r_3080_complex_formation, no gene assigned.
- YOL011W_folding [cell envelope] => r_3081_complex [cytoplasm]. r_3081_complex_formation, no gene assigned.
- 15 H2O [cytoplasm] + 15 ATP [cytoplasm] + YOL020W_translocate_3 [cytoplasm] => 15 H+ [cytoplasm] + 15 phosphate [cytoplasm] + 15 ADP [cytoplasm] + YOL020W [endoplasmic reticulum]. YOL020W_Post_translation_PSTA_sec_BIP_NEFS_complex, no gene assigned.
- 8 Ubiquitin_for_Transfer [cytoplasm] + YOL020W_misf_G5 [endoplasmic reticulum] => 8 Ubiquitin [cytoplasm] + YOL020W_misf_G6 [cytoplasm]. YOL020W_Survaliancecplx formation of misfoled protein_Yos9p_Hrd1p_Hrd3p, no gene assigned.
- YOL020W_COP_coated [endoplasmic reticulum] => YOL020W_COP_coated [cytoplasm]. YOL020W_COPII_common_ERGLA_Sec12p_Sar1p_Sec23p_Sec24p_Erv29p COPII formation, no gene assigned.
- H2O [cytoplasm] + GTP [cytoplasm] + YOL020W_COP_coated [cytoplasm] => H+ [cytoplasm] + phosphate [cytoplasm] + GDP [cytoplasm] + YOL020W [Golgi]. YOL020W_COPII_common_ERGLA_Ypt1p_Uso1p_bug1p_Bet3p_Bet5p_Trs20p_Trs23p_Trs31p_Trs33p COPII fusion, no gene assigned.
- H2O [cytoplasm] + GTP [cytoplasm] + YOL020W_mature [Golgi] => H+ [cytoplasm] + phosphate [cytoplasm] + GDP [cytoplasm] + YOL020W_folding [cell envelope]. YOL020W mature LDSV Arf1p Sec3p Sec5p Sec6p Sec8p Sec10p Sec15p Exo70p Exo84p Sec4p Chc1p Clc1p, no gene assigned.
- YOL020W_folding [cell envelope] => r_1173_3_fwd_complex [cytoplasm]. r_1173_3_fwd_complex_formation, no gene assigned.
- YOL020W_folding [cell envelope] => r_1173_3_rvs_complex [cytoplasm]. r_1173_3_rvs_complex_formation, no gene assigned.
- YOL020W_folding [cell envelope] => r_1183_5_fwd_complex [cytoplasm]. r_1183_5_fwd_complex_formation, no gene assigned.
- YOL020W_folding [cell envelope] => r_1183_5_rvs_complex [cytoplasm]. r_1183_5_rvs_complex_formation, no gene assigned.
- YOL020W_folding [cell envelope] => r_1192_7_fwd_complex [cytoplasm]. r_1192_7_fwd_complex_formation, no gene assigned.
- YOL020W_folding [cell envelope] => r_1192_7_rvs_complex [cytoplasm]. r_1192_7_rvs_complex_formation, no gene assigned.
- YOL020W_folding [cell envelope] => r_1215_5_fwd_complex [cytoplasm]. r_1215_5_fwd_complex_formation, no gene assigned.
- YOL020W_folding [cell envelope] => r_1215_5_rvs_complex [cytoplasm]. r_1215_5_rvs_complex_formation, no gene assigned.
- YOL020W_folding [cell envelope] => r_1219_5_fwd_complex [cytoplasm]. r_1219_5_fwd_complex_formation, no gene assigned.
- YOL020W_folding [cell envelope] => r_1219_5_rvs_complex [cytoplasm]. r_1219_5_rvs_complex_formation, no gene assigned.
- YOL020W_folding [cell envelope] => r_1223_6_fwd_complex [cytoplasm]. r_1223_6_fwd_complex_formation, no gene assigned.
- YOL020W_folding [cell envelope] => r_1223_6_rvs_complex [cytoplasm]. r_1223_6_rvs_complex_formation, no gene assigned.
- YOL033W_peptide [cytoplasm] => YOL033W_peptide [mitochondrion]. Importing YOL033W into m, no gene assigned.
- YOL033W_subunit [mitochondrion] => YOL033W_subunit [cytoplasm]. export YOL033W subunit from m, no gene assigned.
- YOL052C_peptide [cytoplasm] => YOL052C_peptide [nucleus]. Importing YOL052C into n, no gene assigned.
- YOL052C_subunit [nucleus] => YOL052C_subunit [cytoplasm]. export YOL052C subunit from n, no gene assigned.
- 10 H2O [cytoplasm] + 10 ATP [cytoplasm] + YOL065C_translocate_3 [cytoplasm] => 10 H+ [cytoplasm] + 10 phosphate [cytoplasm] + 10 ADP [cytoplasm] + YOL065C [endoplasmic reticulum]. YOL065C_Post_translation_PSTA_sec_BIP_NEFS_complex, no gene assigned.
- 8 Ubiquitin_for_Transfer [cytoplasm] + YOL065C_misf_G5 [endoplasmic reticulum] => 8 Ubiquitin [cytoplasm] + YOL065C_misf_G6 [cytoplasm]. YOL065C_Survaliancecplx formation of misfoled protein_Yos9p_Hrd1p_Hrd3p, no gene assigned.
- YOL065C_COP_coated [endoplasmic reticulum] => YOL065C_COP_coated [cytoplasm]. YOL065C_COPII_common_ERGLA_Sec12p_Sar1p_Sec23p_Sec24p_Erv29p COPII formation, no gene assigned.
- H2O [cytoplasm] + GTP [cytoplasm] + YOL065C_COP_coated [cytoplasm] => H+ [cytoplasm] + phosphate [cytoplasm] + GDP [cytoplasm] + YOL065C [Golgi]. YOL065C_COPII_common_ERGLA_Ypt1p_Uso1p_bug1p_Bet3p_Bet5p_Trs20p_Trs23p_Trs31p_Trs33p COPII fusion, no gene assigned.
- 2 H2O [cytoplasm] + 2 GTP [cytoplasm] + YOL065C_mature [Golgi] => 2 H+ [cytoplasm] + 2 phosphate [cytoplasm] + 2 GDP [cytoplasm] + YOL065C_mature_COPI_G1 [cytoplasm]. YOL065C mature GLER COPI formation Arf1p Gea1p Gea2p Rer1p Erd2p Cop1p Sec26p Sec27p Sec21p Ret2p Sec28p Ret3p, no gene assigned.
- YOL065C_mature_COPI_G1 [cytoplasm] => YOL065C_mature [endoplasmic reticulum]. YOL065C mature GLER COPI uncoating and fission Rer1p Ret2p Cop1p Sec27p Sec21p Bet1p, no gene assigned.
- YOL065C_mature [endoplasmic reticulum] => YOL065C_folding [endoplasmic reticulum membrane]. YOL065C_mature_GLER3_final demand, no gene assigned.
- YOL065C_folding [endoplasmic reticulum membrane] => r_3208_complex [cytoplasm]. r_3208_complex_formation, no gene assigned.
- YOL065C_folding [endoplasmic reticulum membrane] => r_3209_complex [cytoplasm]. r_3209_complex_formation, no gene assigned.
- YOL065C_folding [endoplasmic reticulum membrane] => r_3210_complex [cytoplasm]. r_3210_complex_formation, no gene assigned.
- YOL065C_folding [endoplasmic reticulum membrane] => r_3211_complex [cytoplasm]. r_3211_complex_formation, no gene assigned.
- YOL065C_folding [endoplasmic reticulum membrane] => r_3212_complex [cytoplasm]. r_3212_complex_formation, no gene assigned.
- YOL065C_folding [endoplasmic reticulum membrane] => r_3213_complex [cytoplasm]. r_3213_complex_formation, no gene assigned.
- YOL065C_folding [endoplasmic reticulum membrane] => r_3214_complex [cytoplasm]. r_3214_complex_formation, no gene assigned.
- YOL065C_folding [endoplasmic reticulum membrane] => r_3215_complex [cytoplasm]. r_3215_complex_formation, no gene assigned.
- YOL068C_peptide [cytoplasm] => YOL068C_peptide [nucleus]. Importing YOL068C into n, no gene assigned.
- YOL068C_subunit [nucleus] => YOL068C_subunit [cytoplasm]. export YOL068C subunit from n, no gene assigned.
- 32 H2O [cytoplasm] + 32 ATP [cytoplasm] + YOL075C_translocate_3 [cytoplasm] => 32 H+ [cytoplasm] + 32 phosphate [cytoplasm] + 32 ADP [cytoplasm] + YOL075C [endoplasmic reticulum]. YOL075C_Post_translation_PSTA_sec_BIP_NEFS_complex, no gene assigned.
- 8 Ubiquitin_for_Transfer [cytoplasm] + YOL075C_M9_misf_G5 [endoplasmic reticulum] => 8 Ubiquitin [cytoplasm] + YOL075C_M9_misf_G6 [cytoplasm]. YOL075C_M9_Survaliancecplx formation of misfoled protein_Yos9p_Hrd1p_Hrd3p, no gene assigned.
- YOL075C_M9_misf_G6 [cytoplasm] => 18 N-acetyl-alpha-D-glucosamine 1-phosphate [cytoplasm] + 63 D-mannose [endoplasmic reticulum] + YOL075C_misfolding [cytoplasm]. YOL075C M9 ERAD sec Dsk2p Rad23p Png1p Uba1p complex, no gene assigned.
- YOL075C_M8_COP_coated [endoplasmic reticulum] => YOL075C_M8_COP_coated [cytoplasm]. YOL075C_M8_COPII_common_ERGLA_Sec12p_Sar1p_Sec23p_Sec24p_Erv29p COPII formation, no gene assigned.
- H2O [cytoplasm] + GTP [cytoplasm] + YOL075C_M8_COP_coated [cytoplasm] => H+ [cytoplasm] + phosphate [cytoplasm] + GDP [cytoplasm] + YOL075C_M8 [Golgi]. YOL075C_M8_COPII_common_ERGLA_Ypt1p_Uso1p_bug1p_Bet3p_Bet5p_Trs20p_Trs23p_Trs31p_Trs33p COPII fusion, no gene assigned.
- H2O [cytoplasm] + GTP [cytoplasm] + YOL075C_M8_GNG_G4_mature [Golgi] => H+ [cytoplasm] + phosphate [cytoplasm] + GDP [cytoplasm] + YOL075C_folding [cell envelope]. YOL075C M8 GNG G4 mature LDSV Arf1p Sec3p Sec5p Sec6p Sec8p Sec10p Sec15p Exo70p Exo84p Sec4p Chc1p Clc1p, no gene assigned.
- YOL075C_folding [cell envelope] => r_4225_2_fwd_complex [cytoplasm]. r_4225_2_fwd_complex_formation, no gene assigned.
- YOL075C_folding [cell envelope] => r_4225_2_rvs_complex [cytoplasm]. r_4225_2_rvs_complex_formation, no gene assigned.
- YOL077W_A_peptide [cytoplasm] => YOL077W_A_peptide [mitochondrion]. Importing YOL077W_A into m, no gene assigned.
- YOL077W_A_subunit [mitochondrion] => YOL077W_A_subunit [cytoplasm]. export YOL077W_A subunit from m, no gene assigned.
- 8 H2O [cytoplasm] + 8 ATP [cytoplasm] + YOL092W_translocate_3 [cytoplasm] => 8 H+ [cytoplasm] + 8 phosphate [cytoplasm] + 8 ADP [cytoplasm] + YOL092W [endoplasmic reticulum]. YOL092W_Post_translation_PSTA_sec_BIP_NEFS_complex, no gene assigned.
- 8 Ubiquitin_for_Transfer [cytoplasm] + YOL092W_M9_misf_G5 [endoplasmic reticulum] => 8 Ubiquitin [cytoplasm] + YOL092W_M9_misf_G6 [cytoplasm]. YOL092W_M9_Survaliancecplx formation of misfoled protein_Yos9p_Hrd1p_Hrd3p, no gene assigned.
- YOL092W_M9_misf_G6 [cytoplasm] => 6 N-acetyl-alpha-D-glucosamine 1-phosphate [cytoplasm] + 21 D-mannose [endoplasmic reticulum] + YOL092W_misfolding [cytoplasm]. YOL092W M9 ERAD sec Dsk2p Rad23p Png1p Uba1p complex, no gene assigned.
- YOL092W_M8_COP_coated [endoplasmic reticulum] => YOL092W_M8_COP_coated [cytoplasm]. YOL092W_M8_COPII_common_ERGLA_Sec12p_Sar1p_Sec23p_Sec24p_Erv29p COPII formation, no gene assigned.
- H2O [cytoplasm] + GTP [cytoplasm] + YOL092W_M8_COP_coated [cytoplasm] => H+ [cytoplasm] + phosphate [cytoplasm] + GDP [cytoplasm] + YOL092W_M8 [Golgi]. YOL092W_M8_COPII_common_ERGLA_Ypt1p_Uso1p_bug1p_Bet3p_Bet5p_Trs20p_Trs23p_Trs31p_Trs33p COPII fusion, no gene assigned.
- 4 H2O [cytoplasm] + 4 GTP [cytoplasm] + YOL092W_M8_GNG_G4_mature [Golgi] => 4 H+ [cytoplasm] + 4 phosphate [cytoplasm] + 4 GDP [cytoplasm] + YOL092W_folding [vacuolar membrane]. YOL092W_M8_GNG_G4_mature_Direct vacuol transit pathway_Apl6p_Aps3p_Apm3p_Apl5p_Vam3p_Clc1p_Chc1p_Arf1p_Swa2p_Vps1p, no gene assigned.
- YOL092W_folding [vacuolar membrane] => r_1185_1_complex [cytoplasm]. r_1185_1_complex_formation, no gene assigned.
- YOL092W_folding [vacuolar membrane] => r_1200_1_complex [cytoplasm]. r_1200_1_complex_formation, no gene assigned.
- YOL092W_folding [vacuolar membrane] => r_1212_1_complex [cytoplasm]. r_1212_1_complex_formation, no gene assigned.
- YOL096C_peptide [cytoplasm] => YOL096C_peptide [mitochondrion]. Importing YOL096C into m, no gene assigned.
- YOL096C_subunit [mitochondrion] => YOL096C_subunit [cytoplasm]. export YOL096C subunit from m, no gene assigned.
- 15 H2O [cytoplasm] + 15 ATP [cytoplasm] + YOL103W_translocate_3 [cytoplasm] => 15 H+ [cytoplasm] + 15 phosphate [cytoplasm] + 15 ADP [cytoplasm] + YOL103W [endoplasmic reticulum]. YOL103W_Post_translation_PSTA_sec_BIP_NEFS_complex, no gene assigned.
- 8 Ubiquitin_for_Transfer [cytoplasm] + YOL103W_M9_misf_G5 [endoplasmic reticulum] => 8 Ubiquitin [cytoplasm] + YOL103W_M9_misf_G6 [cytoplasm]. YOL103W_M9_Survaliancecplx formation of misfoled protein_Yos9p_Hrd1p_Hrd3p, no gene assigned.
- YOL103W_M9_misf_G6 [cytoplasm] => 2 N-acetyl-alpha-D-glucosamine 1-phosphate [cytoplasm] + 7 D-mannose [endoplasmic reticulum] + YOL103W_misfolding [cytoplasm]. YOL103W M9 ERAD sec Dsk2p Rad23p Png1p Uba1p complex, no gene assigned.
- YOL103W_M8_COP_coated [endoplasmic reticulum] => YOL103W_M8_COP_coated [cytoplasm]. YOL103W_M8_COPII_common_ERGLA_Sec12p_Sar1p_Sec23p_Sec24p_Erv29p COPII formation, no gene assigned.
- H2O [cytoplasm] + GTP [cytoplasm] + YOL103W_M8_COP_coated [cytoplasm] => H+ [cytoplasm] + phosphate [cytoplasm] + GDP [cytoplasm] + YOL103W_M8 [Golgi]. YOL103W_M8_COPII_common_ERGLA_Ypt1p_Uso1p_bug1p_Bet3p_Bet5p_Trs20p_Trs23p_Trs31p_Trs33p COPII fusion, no gene assigned.
- H2O [cytoplasm] + GTP [cytoplasm] + YOL103W_M8_GNG_G4_mature [Golgi] => H+ [cytoplasm] + phosphate [cytoplasm] + GDP [cytoplasm] + YOL103W_folding [cell envelope]. YOL103W M8 GNG G4 mature LDSV Arf1p Sec3p Sec5p Sec6p Sec8p Sec10p Sec15p Exo70p Exo84p Sec4p Chc1p Clc1p, no gene assigned.